Organism: Saccharomyces cerevisiae S288C
Source: YMDB

Proteins:
Probable 1-acyl-sn-glycerol-3-phosphate acyltransferase (SLC1, YDL052C, P33333); Glycerol-3-phosphate O-acyltransferase 1 (GPT1, YBL011W, P32784); Glycerol-3-phosphate O-acyltransferase 2 (GPT2, YKR067W, P36148); Lysophospholipid acyltransferase (ALE1, YOR175C, Q08548); CDP-diacylglycerol--glycerol-3-phosphate 3-phosphatidyltransferase (PGS1, YCL004W, P25578); Phosphatidate cytidylyltransferase (CDS1, YBR029C, P38221); Cardiolipin synthase (CRD1, YDL142C, Q07560); Lipase 5 (TGL5, YOR081C, Q12043); Lipase 4 (TGL4, YKR089C, P36165); Phosphatidylglycerophosphatase GEP4, mitochondrial (GEP4, YHR100C, P38812); Taz1p (N1NWI7); Cld1p (N1P9W4); Mitochondrial distribution and morphology protein 35 (MDM35, YKL053C-A, O60200); Mitochondrial distribution and morphology protein 10 (MDM10, YAL010C, P18409); Maintenance of mitochondrial morphology protein 1 (MMM1, YLL006W, P41800); Mitochondrial distribution and morphology protein 34 (MDM34, YGL219C, P53083); Phosphatidate cytidylyltransferase, mitochondrial (TAM41, YGR046W, P53230); Protein UPS1, mitochondrial (UPS1, YLR193C, Q05776); Lysophosphatidic acid:oleoyl-CoA acyltransferase 1 (LOA1, YPR139C, Q06508); Mitochondrial distribution and morphology protein 12 (MDM12, YOL009C, Q92328)

Metabolites:
Coenzyme A; Glycerol 3-phosphate; Pyrophosphate; LPA(16:0/0:0); Cytidine triphosphate; Palmityl-CoA; Dihydroxyacetone phosphate; Cytidine monophosphate; NADPH; NADP; hexadec-2-enoyl-CoA; palmitoyl-CoA; hydron; water; phosphate; PA(16:0/16:0); PA(16:0/16:1(9Z)); CL(16:0/16:0/16:1(11Z)/18:1(11Z)); 1-MLCL(0:0/16:0/16:0/16:0); 2-MLCL(16:0/16:0/16:0/0:0); CDP-DG(16:0/16:0); CDP-DG(16:1(11Z)/18:1(11Z)); PGP(16:0/16:0); PG(16:0/16:0); Glycerone phosphate

Reactions of these enzymes among the pathway's metabolites:
1. PA(16:0/16:0) + hydron + Cytidine triphosphate => Pyrophosphate + CDP-DG(16:0/16:0); enzyme: Phosphatidate cytidylyltransferase (CDS1), Phosphatidate cytidylyltransferase, mitochondrial (TAM41)
2. CDP-DG(16:0/16:0) + Glycerol 3-phosphate => PGP(16:0/16:0) + hydron + Cytidine monophosphate; enzyme: CDP-diacylglycerol--glycerol-3-phosphate 3-phosphatidyltransferase (PGS1)
3. PGP(16:0/16:0) + water => phosphate + PG(16:0/16:0); enzyme: Phosphatidylglycerophosphatase GEP4, mitochondrial (GEP4)
4. PG(16:0/16:0) + CDP-DG(16:1(11Z)/18:1(11Z)) => Cytidine monophosphate + Hydrogen Ion + CL(16:0/16:0/16:1(11Z)/18:1(11Z)); enzyme: Cardiolipin synthase (CRD1)
5. CL(16:0/16:0/16:1(11Z)/18:1(11Z)) => 1-MLCL(0:0/16:0/16:0/16:0); enzyme: Cld1p (N1P9W4)
6. 2-MLCL(16:0/16:0/16:0/0:0) => CL(16:0/16:0/16:1(11Z)/18:1(11Z)); enzyme: Taz1p (N1NWI7)

Pathway: Cardiolipin Biosynthesis CL(16:0/16:0/16:1(11Z)/18:1(11Z)) (PW012415)